Organism: Bos taurus
Category: Metabolic

Description
A triglyceride (TG, triacylglycerol, TAG, or triacylglyceride) is an ester derived from glycerol and three fatty acids. Triglycerides are the main constituents of body fat in humans and other animals, as well as vegetable fat. They are also present in the blood to enable the bidirectional transference of adipose fat and blood glucose from the liver, and are a major component of human skin oils (Wikipedia). De novo biosynthesis of triglycerides is also known as the phosphatidic acid pathway, and it is mainly associated with the liver and adipose tissue. All membrane-localized enzymes are coloured dark green in the image. First, dihydroxyacetone phosphate (or glycerone phosphate) from glycolysis is used by the cytosolic enzyme glycerol-3-phosphate dehydrogenase [NAD(+)] to synthesize sn-glycerol 3-phosphate. Second, the mitochondrial outer membrane enzyme glycerol-3-phosphate acyltransferase esterifies an acyl-group to the sn-1 position of sn-glycerol 3-phosphate to form 1-acyl-sn-glycerol 3-phosphate (lysophosphatidic acid or LPA). The next three steps are localized to the endoplasmic reticulum membrane. The enzyme 1-acyl-sn-glycerol-3-phosphate acyltransferase converts LPA into phosphatidic acid (1,2-diacyl-sn-glycerol 3-phosphate) by esterifying an acyl-group to the sn-2 position of the glycerol backbone. Next, magnesium-dependent phosphatidate phosphatase catalyzes the conversion of phosphatidic acid into diacylglycerol. Last, the enzyme diacylglycerol O-acyltransferase synthesizes triacylglycerol from diacylglycerol and a fatty acyl-CoA.

Reactions and transport
1. NADH + Dihydroxyacetone phosphate + Hydrogen Ion => NAD + Glycerol 3-phosphate; catalyst: Glycerol-3-phosphate dehydrogenase [NAD(+)], cytoplasmic (GPD1)
2. Dihomo-gamma-Linolenoyl-CoA + Glycerol 3-phosphate => Coenzyme A + LPA(20:3(8Z,11Z,14Z)/0:0); catalyst: Dihydroxyacetone phosphate acyltransferase (GNPAT)
3. Transport: LPA(20:3(8Z,11Z,14Z)/0:0) [Mitochondrial Outer Membrane] => LPA(20:3(8Z,11Z,14Z)/0:0) [Endoplasmic Reticulum Membrane]
4. Osbondoyl-CoA + LPA(20:3(8Z,11Z,14Z)/0:0) => Coenzyme A + PA(20:3(8Z,11Z,14Z)/22:5(4Z,7Z,10Z,13Z,16Z)); catalyst: 1-acyl-sn-glycerol-3-phosphate acyltransferase alpha (AGPAT1)
5. Water + PA(20:3(8Z,11Z,14Z)/22:5(4Z,7Z,10Z,13Z,16Z)) => Phosphate + DG(20:3(8Z,11Z,14Z)/22:5(4Z,7Z,10Z,13Z,16Z)/0:0); catalyst: Lipin 1 (LPIN1)
6. Osbondoyl-CoA + DG(20:3(8Z,11Z,14Z)/22:5(4Z,7Z,10Z,13Z,16Z)/0:0) => Coenzyme A + TG(20:3(8Z,11Z,14Z)/22:5(4Z,7Z,10Z,13Z,16Z)/22:5(4Z,7Z,10Z,13Z,16Z)); catalyst: Diacylglycerol O-acyltransferase 1 (DGAT1)

Linked pathways
Glycolysis via Dihydroxyacetone phosphate

Proteins
Glycerol-3-phosphate dehydrogenase [NAD(+)], cytoplasmic (GPD1, Q5EA88); Dihydroxyacetone phosphate acyltransferase (GNPAT, A4IF87); Lipin 1 (LPIN1, E1BPE8); Diacylglycerol O-acyltransferase 1 (DGAT1, Q8MK44); 1-acyl-sn-glycerol-3-phosphate acyltransferase alpha (AGPAT1, Q95JH2)

Metabolites
Coenzyme A; DG(20:3(8Z,11Z,14Z)/22:5(4Z,7Z,10Z,13Z,16Z)/0:0); Dihomo-gamma-Linolenoyl-CoA; Dihydroxyacetone phosphate; Glycerol 3-phosphate; Hydrogen Ion; LPA(20:3(8Z,11Z,14Z)/0:0); NAD; NADH; Osbondoyl-CoA; PA(20:3(8Z,11Z,14Z)/22:5(4Z,7Z,10Z,13Z,16Z)); Phosphate; TG(20:3(8Z,11Z,14Z)/22:5(4Z,7Z,10Z,13Z,16Z)/22:5(4Z,7Z,10Z,13Z,16Z)); Water

Pathway: De Novo Triacylglycerol Biosynthesis TG(20:3(8Z,11Z,14Z)/22:5(4Z,7Z,10Z,13Z,16Z)/22:5(4Z,7Z,10Z,13Z,16Z)) (SMP0076772, PW077788)